blankName (saracardoso/Metabolic_Models): Alanine, aspartate and glutamate metabolism
Organism: Homo sapiens
37 reactions and 37 genes.

1. MAR03822, EC 1.5.1.12
   1-pyrroline-5-carboxylate + 2 H2O + NAD+ -> glutamate + H+ + NADH  (mitochondria)
   Genes: ALDH4A1
   KEGG R00707; MetaNetX MNXR102301 Closed in the default model.

2. MAR03827, EC 2.6.1.1
   AKG + aspartate <-> glutamate + OAA  (mitochondria)
   Genes: GOT2
   Evidence: PMID 3207426, 7499788, 7719646
   KEGG R00355; MetaNetX MNXR96079

3. MAR04693, EC 2.6.1.19
   4-aminobutyrate + AKG <-> glutamate + succinate semialdehyde  (mitochondria)
   Genes: ABAT
   KEGG R01648; MetaNetX MNXR95186

4. MAR04287, EC 1.2.1.16
   H2O + NADP+ + succinate semialdehyde -> 2 H+ + NADPH + succinate  (mitochondria)
   Genes: LDHA
   Evidence: PMID 4066712, 7814412
   Rhea 13214, 13213; KEGG R00714; MetaNetX MNXR104541

5. MAR04285, EC 1.2.1.24, 1.2.1.16
   H2O + NAD+ + succinate semialdehyde -> 2 H+ + NADH + succinate  (mitochondria)
   Genes: ALDH5A1 or KIAA0319
   Evidence: PMID 3190233, 656447, 7616245, 7814412
   Rhea 13218, 13217; KEGG R00713; MetaNetX MNXR104540 Closed in the default model.

6. Formation of 4-Hydroxy-Butyrate (MAR11565), EC 2.3.1.9
   H+ + NADH + succinate semialdehyde -> NAD+ + 4-Hydroxy-Butyrate  (mitochondria)
   Evidence: PMID 9553943, 3126356

7. MAR03862, EC 3.4.19.5
   asparagine + H2O -> aspartate + H+ + NH3  (mitochondria)
   Genes: ASRGL1 or ASPG
   KEGG R00485; MetaNetX MNXR96056 Closed in the default model.

8. MAR08626
   acetyl-CoA + aspartate -> CoA + H+ + N-acetyl-L-aspartate  (mitochondria)
   Genes: ASPNAT
   KEGG R00487; MetaNetX MNXR96087 Closed in the default model.

9. MAR03870, EC 1.8.1.7
   GSSG + H+ + NADPH -> 2 GSH + NADP+  (mitochondria)
   Genes: GSR
   Evidence: PMID 10708558, 10781871, 1154381, 12821209, 237922, 3003504, 31912, 4380255, 6170346, 8981046, 9621574
   Rhea 11742, 11740; KEGG R00115; MetaNetX MNXR100098 Closed in the default model.

10. MAR03873, EC 6.3.4.16
   2 ATP + CO2 + H2O + NH3 -> 2 ADP + carbamoyl-phosphate + 2 H+ + Pi  (mitochondria)
   Genes: CPS1
   Evidence: PMID 15897806, 175068, 2893372, 3886433, 4347313, 7248316
   KEGG R00149; MetaNetX MNXR96884 Closed in the default model.

11. MAR08654, EC 6.3.4.16
   2 ATP + HCO3- + NH3 -> 2 ADP + carbamoyl-phosphate + H+ + Pi  (mitochondria)
   Genes: CPS1
   MetaNetX MNXR96487 Closed in the default model.

12. MAR03892, EC 3.5.1.2, 3.5.1.38
   glutamine + H2O -> glutamate + H+ + NH3  (mitochondria)
   Genes: GLS
   Evidence: PMID 11015561, 11130979, 17267261, 6704422
   Rhea 15890, 15889; KEGG R00256; MetaNetX MNXR100030 Closed in the default model.

13. MAR04118, EC 1.8.1.7
   GSSG + H+ + NADPH -> 2 GSH + NADP+  (cytosol)
   Genes: GSR
   Evidence: PMID 10708558, 10781871, 1154381, 12821209, 237922, 3003504, 31912, 4380255, 6170346, 8981046, 9621574
   Rhea 11742, 11740; KEGG R00115; MetaNetX MNXR100098 Closed in the default model.

14. MAR06969, EC 3.5.1.15
   H2O + N-acetyl-L-asparagine -> acetate + asparagine  (cytosol)
   Genes: ASPA or ACY3
   Evidence: PMID 10837925, 8252036
   MetaNetX MNXR103711 Closed in the default model.

15. MAR04172, EC 3.5.1.1, 3.5.1.38
   asparagine + H2O -> aspartate + H+ + NH3  (cytosol)
   Genes: ASRGL1 or ASPG
   Evidence: PMID 4311065, 4894450
   KEGG R00485; MetaNetX MNXR96056 Closed in the default model.

16. MAR03811, EC 6.3.4.5
   aspartate + ATP + citrulline -> AMP + argininosuccinate + H+ + PPi  (cytosol)
   Genes: ASS1
   Evidence: PMID 12055339, 518841, 6194510, 650761, 652976, 7776957
   KEGG R01954; MetaNetX MNXR95949 Closed in the default model.

17. MAR03813, EC 4.3.2.1
   arginine + fumarate <-> argininosuccinate  (cytosol)
   Genes: ASL or CRCP
   Evidence: PMID 11092456, 12055339
   KEGG R01086; MetaNetX MNXR95948

18. MAR03829, EC 2.6.1.1
   AKG + aspartate <-> glutamate + OAA  (cytosol)
   Genes: GOT1 or GOT1L1
   Evidence: PMID 3207426, 7499788, 7719646
   KEGG R00355; MetaNetX MNXR96079

19. MAR03890, EC 6.3.1.2
   ATP + glutamate + NH3 -> ADP + glutamine + Pi  (cytosol)
   Genes: GLUL or LGSN
   Evidence: PMID 11080211, 1356223, 14583610, 16213501, 7595668, 8838581, 9053810
   KEGG R00253; MetaNetX MNXR100024 Closed in the default model.

20. MAR09802, EC 3.5.1.2, 3.5.1.38
   glutamine + H2O -> glutamate + H+ + NH3  (cytosol)
   Genes: GLS2
   Evidence: PMID 11015561, 11130979, 17267261, 6704422
   Rhea 15890, 15889; KEGG R00256; MetaNetX MNXR100030 Closed in the default model.

21. MAR04690, EC 4.1.1.15
   glutamate + H+ -> 4-aminobutyrate + CO2  (cytosol)
   Genes: GAD1 or GAD2
   KEGG R00261; MetaNetX MNXR95942 Closed in the default model.

22. MAR06970, EC 2.6.1.2
   (S)-2-aminobutanoate + AKG <-> 2-oxobutyrate + glutamate  (cytosol)
   Genes: GPT
   Evidence: PMID 6820415
   MetaNetX MNXR103594

23. MAR03903, EC 6.3.5.4
   aspartate + ATP + glutamine + H2O -> AMP + asparagine + glutamate + H+ + PPi  (cytosol)
   Genes: ASNS
   Evidence: PMID 4216348
   KEGG R00578; MetaNetX MNXR96059

24. MAR04196, EC 2.6.1.15, 2.6.1.63
   glutamine + pyruvate -> 2-oxoglutaramate + alanine  (cytosol)
   Genes: KYAT1
   Evidence: PMID 12850267, 1296212, 3003500, 4762917, 4797019, 4822504, 5059882
   KEGG R00576; MetaNetX MNXR105309

25. MAR04114, EC 3.5.1.3
   2-oxoglutaramate + H2O -> AKG + H+ + NH3  (cytosol)
   Genes: NIT2
   Evidence: PMID 3003502, 319948, 4436326, 5114531, 894284
   KEGG R00269; MetaNetX MNXR105306

26. MAR03899, EC 2.6.1.2
   AKG + alanine -> glutamate + pyruvate  (cytosol)
   Genes: GPT
   Evidence: PMID 15663181, 2088925, 454616
   Rhea 19456, 19453; KEGG R00258; MetaNetX MNXR95698 Closed in the default model.

27. MAR07642
   D-alanine <-> alanine  (cytosol)
   Genes: PLPBP
   KEGG R00401; MetaNetX MNXR95693

28. MAR03831, EC 4.3.1.1
   aspartate -> fumarate + H+ + NH3  (cytosol)
   Genes: FH
   KEGG R00490

29. MAR07641, EC 1.4.3.1
   D-aspartate + H2O + O2 -> H+ + H2O2 + NH3 + OAA  (peroxisome)
   Genes: DDO
   Rhea 12513, 12512; KEGG R00359; MetaNetX MNXR97153

30. MAR08628, EC 3.5.1.15
   H2O + N-acetyl-L-aspartate -> acetate + aspartate  (cytosol)
   Genes: ASPA or ACY3
   KEGG R00488; MetaNetX MNXR101806 Closed in the default model.

31. MAR03802, EC 1.4.1.3
   AKG + 2 H+ + NADH + NH3 -> glutamate + H2O + NAD+  (mitochondria)
   Genes: GLUD1 or GLUD2
   Evidence: PMID 11254391, 3377777
   KEGG R00243; MetaNetX MNXR100085 Closed in the default model.

32. MAR03804, EC 1.4.1.3
   AKG + 2 H+ + NADPH + NH3 -> glutamate + H2O + NADP+  (mitochondria)
   Genes: GLUD1 or GLUD2
   Evidence: PMID 11254391, 3377777
   KEGG R00248; MetaNetX MNXR100086 Closed in the default model.

33. MAR03865, EC 2.6.1.1, 2.6.1.7
   3-sulfinoalanine + AKG + H+ -> 3-sulfinylpyruvic acid + glutamate  (mitochondria)
   Genes: GOT2
   KEGG R02619

34. MAR04109, EC 2.6.1.2
   AKG + alanine -> glutamate + pyruvate  (mitochondria)
   Genes: GPT2
   Evidence: PMID 15663181, 2088925, 454616
   Rhea 19456, 19453; KEGG R00258; MetaNetX MNXR95698 Closed in the default model.

35. MAR04197, EC 2.6.1.15, 2.6.1.63
   glutamine + pyruvate -> 2-oxoglutaramate + alanine  (mitochondria)
   Genes: AADAT or KYAT3
   Evidence: PMID 12850267, 1296212, 3003500, 4762917, 4797019, 4822504, 5059882
   KEGG R00576; MetaNetX MNXR105309

36. MAR04115, EC 3.5.1.3
   2-oxoglutaramate + H2O -> AKG + H+ + NH3  (mitochondria)
   Genes: NIT2
   Evidence: PMID 3003502, 319948, 4436326, 5114531, 894284
   KEGG R00269; MetaNetX MNXR105306

37. MAR06780, EC 2.6.1.5, 2.6.1.57, 2.6.1.1
   AKG + tyrosine -> 4-hydroxyphenylpyruvate + glutamate  (mitochondria)
   Genes: GOT2 or TAT
   KEGG R00734

Genes: GLUD1, GLUD2, ASS1, ASL, CRCP, ALDH4A1, GOT2, GOT1, GOT1L1, FH, ASRGL1, ASPG, GSR, CPS1, GLUL, LGSN, GLS, GLS2, GPT, ASNS, GPT2, NIT2, KYAT1, AADAT, KYAT3, LDHA, GAD1, GAD2, ABAT, TAT, ASPA, ACY3, DDO, PLPBP, ASPNAT, ALDH5A1, KIAA0319